One subsystem of 1631346.7 (emmamglass/ProbioticsAndWomensHealth), a genome-scale metabolic model of Rubeoparvulum massiliense: 20 reactions and 2 genes.
The model file names no subsystems; reactions are grouped by the subsystem or pathway that their identifiers have in BiGG, VMH, KEGG or MetaCyc, so a group may be only a fragment of its pathway.
The model names genes by KEGG entries, such as gsr:GS3922_11715. These are probably homologs, not this organism's own genes.

- Chloral hydrate + NADH + H+ <=> Trichloroethanol + H2O + NAD in the cytosol. Trichloroethanol:NAD+ oxidoreductase (EC 1.1.1.1), encoded by gsr:GS3922_11715.
- 2,3-Epoxyaflatoxin B1 + GSH <=> Aflatoxin B1exo-8,9-epoxide-GSH in the cytosol. glutathione-S-transferase (EC 2.5.1.18), encoded by sar:SAR0971.
- 2,2-Dichlorooxirane + GSH <=> 2-(S-Glutathionyl)acetyl chloride + H+ + Cl- in the cytosol. 1,1-Dichloroethylene-Epoxide:Glutathione S-(Chloroepoxyethyl)Transferase [2-(S-Glutathionyl)Acetyl-Chloride-Forming] (EC 2.5.1.18), encoded by sar:SAR0971.
- TCE + GSH <=> DCVG + H+ + Cl- in the cytosol. Trichloroethene:Glutathione S-(1,2-Dichlorovinyl)Transferase (EC 2.5.1.18), encoded by sar:SAR0971.
- GSH + 2-(S-Glutathionyl)acetyl chloride <=> 2-(S-Glutathionyl)acetyl glutathione + H+ + Cl- in the cytosol. 2-(S-Glutathionyl)Acetyl-Chloride:Glutathione 2-(S-Glutathionyl)Acetyltransferase (EC 2.5.1.18), encoded by sar:SAR0971.
- Chloroacetyl chloride + GSH <=> S-(2-Chloroacetyl)glutathione + H+ + Cl- in the cytosol. Chloroacetyl-Chloride:Glutathione S-Chloroacetyltransferase (EC 2.5.1.18), encoded by sar:SAR0971.
- 1-Nitronaphthalene-5,6-oxide + GSH <=> 1-Nitro-5-hydroxy-6-glutathionyl-5,6-dihydronaphthalene in the cytosol. 1-Nitro-5-Hydroxy-6-Glutathionyl-5,6-Dihydronaphthalene Glutathione-Lyase (Epoxide-Forming) (EC 2.5.1.18), encoded by sar:SAR0971.
- 1-Nitronaphthalene-7,8-oxide + GSH <=> 1-Nitro-7-hydroxy-8-glutathionyl-7,8-dihydronaphthalene in the cytosol. 1-Nitro-7-Hydroxy-8-Glutathionyl-7,8-Dihydronaphthalene Glutathione-Lyase (Epoxide-Forming) (EC 2.5.1.18), encoded by sar:SAR0971.
- Bromobenzene-2,3-oxide + GSH <=> 2,3-Dihydro-2-S-glutathionyl-3-hydroxy bromobenzene in the cytosol. 2,3-Dihydro-2-S-Glutathionyl-3-Hydroxy Bromobenzene Glutathione-Lyase (Epoxide-Forming) (EC 2.5.1.18), encoded by sar:SAR0971.
- Benzo[a]pyrene-cis-7,8-dihydrodiol + GSH <=> 7,8-Dihydro-7-hydroxy-8-S-glutathionyl-benzo[a]pyrene + H2O in the cytosol. 7,8-dihydro-7-hydroxy-8-S-glutathionyl-benzo[a]pyrene hydrolase (EC 2.5.1.18), encoded by sar:SAR0971.
- (1S,2R)-Naphthalene epoxide + GSH <=> (1S)-Hydroxy-(2S)-glutathionyl-1,2-dihydronaphthalene in the cytosol. (1S)-Hydroxy-(2S)-Glutathionyl-1,2-Dihydronaphthalene Glutathione-Lyase (Epoxide-Forming) (EC 2.5.1.18), encoded by sar:SAR0971.
- 2,2-Dichloroacetaldehyde + GSH <=> S-(2,2-Dichloro-1-hydroxy)ethyl glutathione in the cytosol. S-(2,2-Dichloro-1-Hydroxy)Ethyl-Glutathione 2,2-Dichloroacetaldehyde-Lyase (Glutathione-Forming) (EC 2.5.1.18), encoded by sar:SAR0971.
- Benzo[a]pyrene-4,5-oxide + GSH <=> 4,5-Dihydro-4-hydroxy-5-S-glutathionyl-benzo[a]pyrene in the cytosol. 4,5-Dihydro-4-Hydroxy-5-S-Glutathionyl-Benzo[A]Pyrene Glutathione-Lyase (Epoxide-Forming) (EC 2.5.1.18), encoded by sar:SAR0971.
- 2-Bromoacetaldehyde + GSH <=> HBr + S-(Formylmethyl)glutathione + H+ in the cytosol. 2-Bromoacetaldehyde:Glutathione S-(Formylmethyl)Transferase (EC 2.5.1.18), encoded by sar:SAR0971.
- 1,2-Dibromoethane + GSH <=> Glutathione episulfonium ion + H+ + 2 HBr in the cytosol. 1,2-Dibromoethane:Glutathione Ethylenetransferase (EC 2.5.1.18), encoded by sar:SAR0971.
- GSH + (1S,2R)-Naphthalene epoxide <=> (1R)-Glutathionyl-(2R)-hydroxy-1,2-dihydronaphthalene in the cytosol. (1R)-Glutathionyl-(2R)-Hydroxy-1,2-Dihydronaphthalene Glutathione-Lyase (Epoxide-Forming) (EC 2.5.1.18), encoded by sar:SAR0971.
- Bromobenzene-3,4-oxide + GSH <=> 3,4-Dihydro-3-hydroxy-4-S-glutathionyl bromobenzene in the cytosol. 3,4-Dihydro-3-Hydroxy-4-S-Glutathionyl Bromobenzene Glutathione-Lyase (Epoxide-Forming) (EC 2.5.1.18), encoded by sar:SAR0971.
- GSH + 1-Nitronaphthalene-5,6-oxide <=> 1-Nitro-5-glutathionyl-6-hydroxy-5,6-dihydronaphthalene in the cytosol. 1-Nitro-5-Glutathionyl-6-Hydroxy-5,6-Dihydronaphthalene Glutathione-Lyase (Epoxide-Forming) (EC 2.5.1.18), encoded by sar:SAR0971.
- (1R,2S)-Naphthalene epoxide + GSH <=> (1R)-Hydroxy-(2R)-glutathionyl-1,2-dihydronaphthalene in the cytosol. (1R)-Hydroxy-(2R)-Glutathionyl-1,2-Dihydronaphthalene Glutathione-Lyase (Epoxide-Forming) (EC 2.5.1.18), encoded by sar:SAR0971.
- GSH + 1-Nitronaphthalene-7,8-oxide <=> 1-Nitro-7-glutathionyl-8-hydroxy-7,8-dihydronaphthalene in the cytosol. 1-Nitro-7-Glutathionyl-8-Hydroxy-7,8-Dihydronaphthalene Glutathione-Lyase (Epoxide-Forming) (EC 2.5.1.18), encoded by sar:SAR0971.

Genes: gsr:GS3922_11715, sar:SAR0971

Subsystem: Metabolism of xenobiotics by cytochrome P450